Vitamin B6 metabolism in Streptococcus pneumoniae TCH8431/19A
Subsystem of 525381.4 (emmamglass/Bacterial_Pathogens_GENRE_Database), a genome-scale metabolic model of Streptococcus pneumoniae TCH8431/19A. It holds 9 reactions and 6 genes.
The model file names no subsystems; reactions are grouped by the subsystem or pathway that their identifiers have in BiGG, VMH, KEGG or MetaCyc, so a group may be only a fragment of its pathway.
Gene identifiers with a prefix, such as snt:SPT_1536, appear to be sequence matches in KEGG and can belong to other species.

1. 2.7.1.35 (Plastidal), EC 2.7.1.-
   Pyridoxol + ATP <=> Pyridoxine phosphate + ADP + H+  (cytosol)
   Genes: snt:SPT_1536

2. 2.7.1.35 (Plastidal)
   PM + ATP <=> Pyridoxamine phosphate + ADP + H+  (cytosol)
   Genes: snt:SPT_1536

3. PYRIDOXINE-4-DEHYDROGENASE-RXN, EC 1.1.1.65
   NADP + Pyridoxol <=> NADPH + H+ + Pyridoxal  (cytosol)
   Genes: gma:AciX8_4547

4. Rxnbwi-11.D, EC 2.7.1.35
   ATP + Pyridoxal <=> ADP + Pyridoxal phosphate + H+  (cytosol)
   Genes: snt:SPT_1536

5. R07456
   Pyridoxal phosphate + L-Glutamate => L-Glutamine + Glyceraldehyde3-phosphate + D-Ribulose5-phosphate  (cytosol)
   Genes: spn:SP_1467 or spn:SP_1468

6. Pyridoxal 5-Phosphate Synthase
   L-Glutamine + Glyceraldehyde3-phosphate + D-Ribulose5-phosphate => 3 H2O + Phosphate + Pyridoxal phosphate + L-Glutamate + H+  (cytosol)

7. NAD-dependent threonine 4-phosphate dehydrogenase, EC 1.1.1.262
   4-(Phosphonooxy)-threonine + NAD <=> 2-Amino-3-oxo-4-phosphonooxybutyrate + NADH + H+  (cytosol)
   Genes: rhj:HZY79_12550

8. rxn05116
   H+ + 2-Amino-3-oxo-4-phosphonooxybutyrate => 3-Amino-2-oxopropyl phosphate + CO2  (cytosol)
   Genes: rhj:HZY79_12550

9. O-Phospho-4-hydroxy-L-threonine phospho-lyase (adding water), EC 4.2.3.1
   H2O + 4-(Phosphonooxy)-threonine => 4-Hydroxy-L-threonine + Phosphate  (cytosol)
   Genes: snt:SPT_2061

Genes: snt:SPT_1536, gma:AciX8_4547, rhj:HZY79_12550, snt:SPT_2061, spn:SP_1467, spn:SP_1468